One subsystem of Path2Models BMID000000140970, a genome-scale metabolic model of Methanosaeta concilii (strain ATCC 5969 / DSM 3671 / JCM 10134 / NBRC 103675 / OCM 69 / GP-6): 3 reactions and 4 genes.
The model assigns no subsystems; reactions are grouped by the KEGG pathway of their KEGG reaction, so a group may be only a fragment of its pathway. Arrows are two-way because the pipeline did not curate directions.

1. 5,10-Methylenetetrahydrofolate:glycine hydroxymethyltransferase, EC 2.1.2.1
   (6R)-5,10-methylenetetrahydrofolate + H2O + glycine ⇌ L-serine + (6S)-5,6,7,8-tetrahydrofolate  (intracellular)
   Genes: MCON_RS00940 [MCON_0223] or MetaCyc_GHHN_194_MONOMER

2. L-aspartate:ammonia ligase (AMP-forming), EC 6.3.1.1, 6.3.5.4
   H(+) + diphosphate(3-) + AMP + L-asparagine zwitterion ⇌ NH4(+) + ATP + L-aspartate(1-)  (intracellular)
   Genes: asnB [MCON_1227] or MetaCyc_GHHN_1047_MONOMER

3. L-Asparagine amidohydrolase, EC 3.5.1.1, 3.5.1.38, 3.5.5.4
   NH4(+) + L-aspartate(1-) ⇌ L-asparagine zwitterion + H2O  (intracellular)
   Genes: asnB [MCON_1227]

Subsystem: Cyanoamino acid metabolism